KBase model GCF_000309885.1: Pyrimidine metabolism
Organism: Thermus oshimai JL-2
43 reactions and 33 genes.
The model file names no subsystems; reactions are grouped by the subsystem or pathway that their identifiers have in BiGG, VMH, KEGG or MetaCyc, so a group may be only a fragment of its pathway.

1. ATP:CMP phosphotransferase, EC 2.7.4.14, 2.7.4.25
   ATP + CMP + H+ <-> ADP + CDP  (cytosol)
   Genes: cmk [THEOS_RS08725]
   KEGG R00512

2. 2'-Deoxycytidine diphosphate:oxidized-thioredoxin 2'-oxidoreductase, EC 1.17.4.1
   CDP + trdrd -> H2O + dCDP + trdox  (cytosol)
   Genes: THEOS_RS11655 or THEOS_RS11660
   KEGG R02024

3. ATP:dCDP phosphotransferase, EC 2.7.4.6
   ATP + dCDP <-> ADP + dCTP  (cytosol)
   Genes: ndk [THEOS_RS10685]
   KEGG R02326

4. dCTP aminohydrolase, EC 3.5.4.13
   H2O + H+ + dCTP -> NH3 + dUTP  (cytosol)
   Genes: dcd [THEOS_RS01185]
   KEGG R02325

5. ATP:dUDP phosphotransferase, EC 2.7.4.6
   ATP + dUDP <-> ADP + dUTP  (cytosol)
   Genes: ndk [THEOS_RS10685]
   KEGG R02331

6. ATP:dCMP phosphotransferase, EC 2.7.4.14, 2.7.4.25
   ATP + H+ + dCMP <-> ADP + dCDP  (cytosol)
   Genes: cmk [THEOS_RS08725]
   KEGG R01665

7. NADPH:oxidized-thioredoxin oxidoreductase, EC 1.6.4.5, 1.8.1.9
   NADPH + H+ + trdox <-> NADP + trdrd  (cytosol)
   Genes: THEOS_RS09100 and THEOS_RS06150 and trxB [THEOS_RS01110] and THEOS_RS02100
   KEGG R02016

8. 2'-Deoxyuridine 5'-diphosphate:oxidized-thioredoxin 2'-oxidoreductase, EC 1.17.4.1
   UDP + trdrd -> H2O + dUDP + trdox  (cytosol)
   Genes: THEOS_RS11655 or THEOS_RS11660
   KEGG R02018

9. ATP:CDP phosphotransferase, EC 2.7.4.6
   ATP + CDP <-> ADP + CTP  (cytosol)
   Genes: ndk [THEOS_RS10685]
   KEGG R00570

10. UTP:ammonia ligase(ADP-forming), EC 6.3.4.2
   ATP + NH3 + UTP <-> ADP + Phosphate + CTP + 2 H+  (cytosol)
   Genes: THEOS_RS08285
   KEGG R00571

11. CTP aminohydrolase, EC 3.5.4.13
   H2O + CTP + H+ -> NH3 + UTP  (cytosol)
   Genes: dcd [THEOS_RS01185]
   KEGG R00568

12. UTP:L-glutamine amido-ligase (ADP-forming), EC 6.3.4.2
   H2O + ATP + L-Glutamine + UTP -> ADP + Phosphate + L-Glutamate + CTP + 2 H+  (cytosol)
   Genes: THEOS_RS08285
   KEGG R00573

13. UTP:cytidine 5'-phosphotransferase, EC 2.7.1.48
   UTP + Cytidine <-> UDP + CMP + H+  (cytosol)
   Genes: udk [THEOS_RS06935] and THEOS_RS08585
   KEGG R00516

14. ATP:UDP phosphotransferase, EC 2.7.4.6
   ATP + UDP <-> ADP + UTP  (cytosol)
   Genes: ndk [THEOS_RS10685]
   KEGG R00156

15. 2'-Deoxycytidine 5'-monophosphate phosphohydrolase, EC 3.1.3.-, 3.1.3.5
   H2O + dCMP -> Phosphate + Deoxycytidine  (cytosol)
   Genes: THEOS_RS02545
   KEGG R01664

16. Deoxycytidine aminohydrolase, EC 3.5.4.14, 3.5.4.5
   H2O + H+ + Deoxycytidine -> NH3 + Deoxyuridine  (cytosol)
   Genes: cdd [THEOS_RS07035]
   KEGG R02485

17. ATP:deoxyuridine 5'-phosphotransferase, EC 2.7.1.21
   ATP + Deoxyuridine <-> ADP + H+ + dUMP  (cytosol)
   Genes: THEOS_RS06975
   KEGG R02099

18. 2'-Deoxyuridine 5'-monophosphate phosphohydrolase, EC 3.1.3.5
   H2O + dUMP -> Phosphate + Deoxyuridine  (cytosol)
   Genes: THEOS_RS02545 or (surE [THEOS_RS11620] and surE [THEOS_RS10800])
   KEGG R02102

19. deoxyuridine:orthophosphate 2-deoxy-D-ribosyltransferase, EC 2.4.2.1, 2.4.2.23, 2.4.2.3
   Phosphate + Deoxyuridine <-> Uracil + deoxyribose-1-phosphate  (cytosol)
   Genes: (THEOS_RS03900 and THEOS_RS08880) or THEOS_RS01335
   KEGG R02484

20. uracil hydro-lyase (adding D-ribose 5-phosphate;pseudouridine-5'-phosphate-forming), EC 3.2.-.-, 4.2.1.70
   Uracil + ribose-5-phosphate -> H2O + Pseudouridine 5'-phosphate  (cytosol)
   Genes: (truA [THEOS_RS01995] and truB [THEOS_RS10475]) or (THEOS_RS02085 and THEOS_RS10465 and THEOS_RS03280)
   KEGG R01055

21. UMP:diphosphate phospho-alpha-D-ribosyltransferase, EC 2.4.2.9
   Uracil + PRPP -> PPi + H+ + UMP  (cytosol)
   Genes: pyrR [THEOS_RS02735] and upp [THEOS_RS02625]
   KEGG R00966

22. Uridine 5'-monophosphate phosphohydrolase, EC 3.1.3.5
   H2O + UMP -> Phosphate + Uridine  (cytosol)
   Genes: THEOS_RS02545
   KEGG R00963

23. Uridine:phosphate alpha-D-ribosyltransferase, EC 2.4.2.2, 2.4.2.3
   Phosphate + Uridine <-> Uracil + Ribose 1-phosphate  (cytosol)
   Genes: THEOS_RS01335
   KEGG R01876

24. Cytidine:orthophosphate alpha-D-ribosyltransferase, EC 2.4.2.2
   Phosphate + Cytidine <-> Cytosine + Ribose 1-phosphate  (cytosol)
   Genes: THEOS_RS01335
   KEGG R02296

25. GTP:uridine 5'-phosphotransferase, EC 2.7.1.48
   GTP + Uridine <-> GDP + H+ + UMP  (cytosol)
   Genes: udk [THEOS_RS06935] and THEOS_RS08585
   KEGG R00968

26. ATP:uridine 5'-phosphotransferase, EC 2.7.1.48
   ATP + Uridine <-> ADP + H+ + UMP  (cytosol)
   Genes: udk [THEOS_RS06935] and THEOS_RS08585
   KEGG R00964

27. ITP:uridine 5'-phosphotransferase, EC 2.7.1.48
   ITP + Uridine <-> H+ + IDP + UMP  (cytosol)
   Genes: udk [THEOS_RS06935] and THEOS_RS08585
   KEGG R00970

28. ITP:cytidine 5'-phosphotransferase, EC 2.7.1.48
   ITP + Cytidine <-> CMP + H+ + IDP  (cytosol)
   Genes: cmk [THEOS_RS08725]
   KEGG R00962

29. UDP-glucose glucophosphohydrolase, EC 3.6.1.45, 3.6.1.8, 3.6.1.9
   2 H+ + Glucose-1-phosphate + UMP -> H2O + UDP-glucose  (cytosol)
   KEGG R00287

30. Cytidine aminohydrolase, EC 3.5.4.5
   H2O + H+ + Cytidine <-> NH3 + Uridine  (cytosol)
   Genes: cdd [THEOS_RS07035]
   KEGG R01878

31. 5,10-methylenetetrahydrofolate,NADPH:dUMP C-methyltransferase, EC 2.1.1.148
   5-10-Methylenetetrahydrofolate + dUMP + FADH2 -> FAD + H+ + Tetrahydrofolate + dTMP  (cytosol)
   KEGG R06613

32. Thymidylate 5'-phosphohydrolase, EC 3.1.3.35, 3.1.3.5
   H2O + dTMP -> Phosphate + Thymidine  (cytosol)
   Genes: THEOS_RS02545
   KEGG R01569

33. ATP:thymidine 5'-phosphotransferase, EC 2.7.1.21
   ATP + Thymidine <-> ADP + H+ + dTMP  (cytosol)
   Genes: THEOS_RS06975
   KEGG R01567

34. ATP:dTMP phosphotransferase, EC 2.7.4.12, 2.7.4.13, 2.7.4.9
   ATP + H+ + dTMP <-> ADP + dTDP  (cytosol)
   Genes: tmk [THEOS_RS08330]
   KEGG R02094

35. ATP:dTDP phosphotransferase, EC 2.7.4.6
   ATP + dTDP <-> ADP + TTP  (cytosol)
   Genes: ndk [THEOS_RS10685]
   KEGG R02093

36. Orotidine-5'-phosphate:diphosphate phospho-alpha-D-ribosyl-transferase, EC 2.4.2.10
   PRPP + Orotate -> PPi + H+ + Orotidylic acid  (cytosol)
   Genes: pyrE [THEOS_RS00040]
   KEGG R01870

37. orotidine-5'-phosphate carboxy-lyase (UMP-forming), EC 4.1.1.23
   H+ + Orotidylic acid -> CO2 + UMP  (cytosol)
   Genes: pyrF [THEOS_RS00035]
   KEGG R00965

38. (S)-Dihydroorotate amidohydrolase, EC 3.5.2.3
   H2O + S-Dihydroorotate <-> H+ + N-Carbamoyl-L-aspartate  (cytosol)
   Genes: THEOS_RS02720
   KEGG R01993

39. Cytidine-5'-monophosphate phosphohydrolase, EC 3.1.3.5, 3.1.3.91
   H2O + CMP -> Phosphate + Cytidine  (cytosol)
   Genes: THEOS_RS02545
   KEGG R00511

40. GTP:cytidine 5'-phosphotransferase, EC 2.7.1.-, 2.7.1.48
   GTP + Cytidine <-> GDP + CMP + H+  (cytosol)
   Genes: udk [THEOS_RS06935] and THEOS_RS08585
   KEGG R00517

41. ATP:cytidine 5'-phosphotransferase, EC 2.7.1.-, 2.7.1.213, 2.7.1.48
   ATP + Cytidine <-> ADP + CMP + H+  (cytosol)
   Genes: udk [THEOS_RS06935] and THEOS_RS08585
   KEGG R00513

42. hydrogen-carbonate:L-glutamine amido-ligase (ADP-forming, carbamate-phosphorylating), EC 6.3.5.5
   H2O + 2 ATP + L-Glutamine + H2CO3 -> 2 ADP + Phosphate + L-Glutamate + 2 H+ + Carbamoylphosphate  (cytosol)
   Genes: carA [THEOS_RS00640] and carB [THEOS_RS06720]
   KEGG R00575

43. Carbamoyl-phosphate:L-aspartate carbamoyltransferase, EC 2.1.3.2
   L-Aspartate + Carbamoylphosphate -> Phosphate + H+ + N-Carbamoyl-L-aspartate  (cytosol)
   Genes: THEOS_RS02730
   KEGG R01397